One subsystem of output_orthofinder_from_ec042 (PaulineGHG/aucomana), a genome-scale metabolic model of an organism or community that the file does not name: 3 reactions and 3 genes.

- β-nicotinate D-ribonucleotide + benzimidazole => benzimidazole ribotide phosphate + nicotinate + H+ in the cytosol. Nicotinate-nucleotide--dimethylbenzimidazole phosphoribosyltransferase, encoded by EcHS_A2114.
- adenosylcobinamide-GDP + benzimidazole ribotide phosphate => Coα-[α-(benzimidazolyl)]-Coβ-adenosylcobamide 5'-phosphate + GMP + H+ in the cytosol. cobalamin synthase, encoded by EcHS_A2115.
- Coα-[α-(benzimidazolyl)]-Coβ-adenosylcobamide 5'-phosphate + H2O => Coα-[α-(benzimidazolyl)]-Coβ-adenosylcobamide + phosphate in the cytosol. alpha-ribazole phosphatase, encoded by EcHS_A0690.

Subsystem: benzimidazolyl adenosylcobamide biosynthesis from adenosylcobinamide-GDP